Nucleotide interconversion in an organism or community that the file does not name
Subsystem of Model Exported from COBRA Toolbox (davissineath/oncovirus-hpv), a genome-scale metabolic model of an organism or community that the file does not name. It holds 7 reactions and 9 genes.
The model file names no subsystems; reactions are grouped by the subsystem or pathway that their identifiers have in BiGG, VMH, KEGG or MetaCyc, so a group may be only a fragment of its pathway.

1. Xanthine:NAD+ oxidoreductase Purine metabolism EC:1.17.1.4 (r0394)
   water + hypoxanthine + NAD(1-) => proton + NADH(2-) + 9H-xanthine  (cytoplasm)
   Genes: HGNC:12805

2. Hypoxanthine:oxygen oxidoreductase Purine metabolism EC:1.17.3.2 (r0395)
   water + hypoxanthine + dioxygen => hydrogen peroxide + 9H-xanthine  (cytoplasm)
   Genes: HGNC:12805

3. 2-Deoxyadenosine 5-diphosphate:oxidized-thioredoxin 2-oxidoreductase Purine metabolism EC:1.17.4.1 (r0470)
   dATP(4-) + water + thioredoxin disulfide => ATP(4-) + thioredoxin  (cytoplasm)
   Genes: HGNC:10451 and HGNC:10452 and HGNC:17296

4. ATP:AMP phosphotransferase Purine metabolism EC:2.7.4.11 (r0345)
   ATP(4-) + dAMP(2-) <=> ADP(3-) + dADP(3-)  (cytoplasm)
   Genes: HGNC:20091 or HGNC:361 or HGNC:362 or HGNC:363 or HGNC:365

5. ATP:deoxyguanosine 5-phosphotransferase Purine metabolism EC:2.7.1.113 (r0456)
   ATP(4-) + 2'-deoxyguanosine => ADP(3-) + dGMP(2-) + proton  (cytoplasm)

6. 2-Deoxyadenosine 5-diphosphate:oxidized-thioredoxin 2-oxidoreductase Purine metabolism EC:1.17.4.1 (r0474)
   dCTP + water + thioredoxin disulfide <=> CTP(4-) + thioredoxin  (cytoplasm)
   Genes: HGNC:10451 and HGNC:10452 and HGNC:17296

7. Guanosine aminohydrolase EC:3.5.4.15 (r1384)
   guanosine + water + proton <=> ammonium + xanthosine  (cytoplasm)

Genes: HGNC:20091, HGNC:361, HGNC:362, HGNC:363, HGNC:365, HGNC:12805, HGNC:10451, HGNC:10452, HGNC:17296